Glycolysis / Gluconeogenesis in Rhodopirellula europaea 6C
Subsystem of Rhodopirellula_europaea_6C_1 (AuReMe/HoloInteract), a genome-scale metabolic model of Rhodopirellula europaea 6C. It holds 3 reactions and 2 genes.
The model file names no subsystems; reactions are grouped by the subsystem or pathway that their identifiers have in BiGG, VMH, KEGG or MetaCyc, so a group may be only a fragment of its pathway.

1. alpha-D-Glucose 6-phosphate ketol-isomerase
   α-D-glucose 6-phosphate ⇌ β-D-glucose 6-phosphate  (cytosol)

2. glyceraldehyde-3-phosphate dehydrogenase (NAD(P)+) (phosphorylating)
   D-glyceraldehyde 3-phosphate + phosphate + NAD(P)+ ⇌ 3-phospho-D-glyceroyl phosphate + NAD(P)H + H+  (cytosol)
   Genes: BSI__Clin_U_DA1__k141_168145_12

3. acetyl-CoA:enzyme N6-(dihydrolipoyl)lysine S-acetyltransferase
   acetyl-CoA + dihydrolipoamide → CoA + S-acetyldihydrolipoamide  (cytosol)
   Genes: BSI__Clin_U_DA1__k141_184977_14

Genes: BSI__Clin_U_DA1__k141_168145_12, BSI__Clin_U_DA1__k141_184977_14